HT29 (SysBioChalmers/EnzymeConstrained_humanModels): Beta oxidation of unsaturated fatty acids (n-9) (mitochondrial)
Organism: Homo sapiens
21 reactions and 13 genes.

- (13Z)-docosenoyl-CoA + FAD -> FADH2 + trans,cis-2,13-docosadienoyl-CoA in the mitochondria. Medium-Chain Acyl Coenzyme A Dehydrogenase (EC 1.3.8.7, 1.3.8.8, 1.3.8.9, 1.3.99.-), encoded by ACADVL or ACADM or ACAD9.
- H2O + trans,cis-2,13-docosadienoyl-CoA -> 3(S)-hydroxy-13-cis-docosenoyl-CoA in the mitochondria. Enoyl Coenzyme A Hydratase (EC 4.2.1.17), encoded by HADHA and EHHADH and ECHS1.
- 3(S)-hydroxy-13-cis-docosenoyl-CoA + NAD+ -> 3-oxo-13cis-docosenoyl-CoA + H+ + NADH in the mitochondria. 3-Hydroxyacyl Coenzyme A Dehydrogenase (EC 1.1.1.35, 1.1.1.211), encoded by HSD17B10 and HADHA and HADH.
- 3-oxo-13cis-docosenoyl-CoA + CoA -> (11Z)-eicosenoyl-CoA + acetyl-CoA in the mitochondria. Acetyl Coenzyme A C-Acyltransferase (EC 2.3.1.16, 1.1.1.211), encoded by HADHA and HADHB and ACAA2.
- (11Z)-eicosenoyl-CoA + FAD -> FADH2 + trans,cis-2,11-eicosadienoyl-CoA in the mitochondria. Medium-Chain Acyl Coenzyme A Dehydrogenase (EC 1.3.8.7, 1.3.8.8, 1.3.8.9, 1.3.99.-), encoded by ACADVL or ACADM or ACAD9.
- H2O + trans,cis-2,11-eicosadienoyl-CoA -> 3(S)-hydroxy-11-cis-eicosenoyl-CoA in the mitochondria. Enoyl Coenzyme A Hydratase (EC 4.2.1.17), encoded by HADHA and EHHADH and ECHS1.
- 3(S)-hydroxy-11-cis-eicosenoyl-CoA + NAD+ -> 3-oxo-11-cis-eicosenoyl-CoA + H+ + NADH in the mitochondria. 3-Hydroxyacyl Coenzyme A Dehydrogenase (EC 1.1.1.35, 1.1.1.211), encoded by HSD17B10 and HADHA and HADH.
- 3-oxo-11-cis-eicosenoyl-CoA + CoA -> acetyl-CoA + oleoyl-CoA in the mitochondria. Acetyl Coenzyme A C-Acyltransferase (EC 2.3.1.16, 1.1.1.211), encoded by HADHA and HADHB and ACAA2.
- FAD + oleoyl-CoA -> FADH2 + trans,cis-octadeca-2,9-dienoyl-CoA in the mitochondria. HMR_3226 (EC 1.3.8.7, 1.3.8.8, 1.3.8.9, 1.3.99.-), encoded by ACADVL or ACADM or ACAD9.
- H2O + trans,cis-octadeca-2,9-dienoyl-CoA -> (S)-3-hydroxyoleyleoyl-CoA in the mitochondria. HMR_3227 (EC 4.2.1.17), encoded by HADHA and EHHADH and ECHS1.
- (S)-3-hydroxyoleyleoyl-CoA + NAD+ -> 3-oxooleoyl-CoA + H+ + NADH in the mitochondria. HMR_3228 (EC 1.1.1.35, 1.1.1.211), encoded by HSD17B10 and HADHA and HADH.
- 3-oxooleoyl-CoA + CoA -> 7-hexadecenoyl-CoA + acetyl-CoA in the mitochondria. Acetyl Coenzyme A C-Acyltransferase (EC 2.3.1.16, 1.1.1.211), encoded by HADHA and HADHB and ACAA2.
- 7-hexadecenoyl-CoA + FAD -> FADH2 + trans,cis-hexadeca-2,7-dienoyl-CoA in the mitochondria. Medium-Chain Acyl Coenzyme A Dehydrogenase (EC 1.3.8.7, 1.3.8.8, 1.3.8.9, 1.3.99.-), encoded by ACADVL or ACADM or ACAD9. PMID 1047780, 8973539, 11135616.
- H2O + trans,cis-hexadeca-2,7-dienoyl-CoA -> (S)-3-hydroxy-7-hexadecenoyl-CoA in the mitochondria. Enoyl Coenzyme A Hydratase (EC 4.2.1.17), encoded by HADHA and EHHADH and ECHS1. PMID 9920399, 10407780, 9568246, 7923814.
- (S)-3-hydroxy-7-hexadecenoyl-CoA + NAD+ -> 3-oxo-7-hexadecenoyl-CoA + H+ + NADH in the mitochondria. 3-Hydroxyacyl Coenzyme A Dehydrogenase (EC 1.1.1.35, 1.1.1.211), encoded by HSD17B10 and HADHA and HADH. PMID 7923814, 8319713, 11427448, 9920399.
- 3-oxo-7-hexadecenoyl-CoA + CoA -> 5-tetradecenoyl-CoA + acetyl-CoA in the mitochondria. Acetyl Coenzyme A C-Acyltransferase (EC 2.3.1.16, 1.1.1.211), encoded by HADHA and HADHB and ACAA2. PMID 7923814, 9920399, 9568246.
- 5-tetradecenoyl-CoA + FAD -> FADH2 + trans,cis-myristo-2,5-dienoyl-CoA in the mitochondria. Medium-Chain Acyl Coenzyme A Dehydrogenase (EC 1.3.8.7, 1.3.8.8, 1.3.8.9, 1.3.99.-), encoded by ACADVL or ACADM or ACAD9. PMID 1047780, 8973539, 11135616.
- H2O + trans,cis-myristo-2,5-dienoyl-CoA -> cis-(3S)-hydroxytetradec-5-enoyl-CoA in the mitochondria. Enoyl Coenzyme A Hydratase (EC 4.2.1.17), encoded by HADHA and EHHADH and ECHS1. PMID 9568246, 7923814, 9920399, 10407780.
- cis-(3S)-hydroxytetradec-5-enoyl-CoA + NAD+ -> 3-oxomyrist-5-enoyl-CoA + H+ + NADH in the mitochondria. 3-Hydroxyacyl Coenzyme A Dehydrogenase (EC 1.1.1.35, 1.1.1.211), encoded by HSD17B10 and HADHA and HADH. PMID 8319713, 11427448, 9920399, 7923814.
- 3-oxomyrist-5-enoyl-CoA + CoA -> (3Z)-dodecenoyl-CoA + acetyl-CoA in the mitochondria. Acetyl Coenzyme A C-Acyltransferase (EC 2.3.1.16, 1.1.1.211), encoded by HADHA and HADHB and ACAA2. PMID 9920399, 9568246, 7923814.
- (2E)-dodecenoyl-CoA <-> (3Z)-dodecenoyl-CoA in the mitochondria. HMR_3239 (EC 5.3.3.8, 5.3.3.-), encoded by ECH1 or ECI1 or ECI2. PMID 8486162.